One subsystem of Generated by homology with MetaCyc database (JunGeng/Microbiota-D3), a genome-scale metabolic model of Acidaminococcus intestini: 4 reactions and 3 genes.

reaction | equation | compartment | EC | gene rule | PMID
decanoate oxidase | Decanoyl-ACP + oxygen => hydrogen peroxide + O-(S-2E-decenoylpantetheine-4'-phosphoryl)-L-serine residue | system | 1.3.3.6 | NQ562_RS04025 [WP_009015760.1] | -
trans-2-decenoyl-ACP isomerase;(2E)-dec-2-enoyl-[acp] isomerase;trans-2-decenoyl-[acyl-carrier-protein] isomerase;trans-2-decenoyl-[acyl-carrier protein] isomerase | O-(S-2E-decenoylpantetheine-4'-phosphoryl)-L-serine residue <=> Cis-delta-3-decenoyl-ACPs | system | 5.3.3.14 | NQ562_RS04025 [WP_009015760.1] | -
(5Z)-3-oxo-dodec-5-enoyl-[acp] synthase;beta-keto-cis-Delta5-dodecenoyl-[acp] synthase | Cis-delta-3-decenoyl-ACPs + Malonyl-acyl-carrierprotein- + H+ => Acyl carrier protein + CO2 + O-[S-3-oxo-(5Z-dodecenoylpantetheine)-4'-phosphoryl]-L-serine residue | system | 2.3.1.179, 2.3.1.41 | fabF [WP_009015759.1] | 11566998
3-oxo-cis-Delta5-dodecenoyl-[acp] reductase | NADPH + H+ + O-[S-3-oxo-(5Z-dodecenoylpantetheine)-4'-phosphoryl]-L-serine residue => NADP+ + O-[S-(3R)-hydroxy-(5Z)-dodecenoylpantetheine-4'-phosphoryl]-L-serine residue | system | 1.1.1.100 | fabG [WP_009015762.1] | -

Subsystem: (5Z)-dodecenoate biosynthesis II